AGORA2 Escherichia coli STEC EH250: Pyrimidine synthesis
Organism: Escherichia coli STEC EH250
23 reactions and 17 genes.

reaction | equation | compartment | EC | gene rule | PMID
Carbamoyl-Phosphate Synthase (Glutamine-Hydrolysing) | 2 ATP + L-glutamine + Water + Bicarbonate → 2 ADP + Carbamoyl phosphate + L-glutamate + 2 proton + hydrogenphosphate | cytosol | 6.3.5.5 | 754087.3.94_4.peg or 754087.3.95_1.peg | -
aspartate carbamoyltransferase | L-aspartate + Carbamoyl phosphate → N-Carbamoyl-L-aspartate + proton + hydrogenphosphate | cytosol | 2.1.3.2 | 754087.3.4935_5.peg | -
Dihydroorotase | (S)-dihydroorotate + Water ⇌ N-Carbamoyl-L-aspartate + proton | cytosol | 3.5.2.3 | 754087.3.1337_6.peg | -
CTP Synthase (Glutamine) | ATP + L-glutamine + Water + UTP → ADP + CTP + L-glutamate + 2 proton + hydrogenphosphate | cytosol | 6.3.4.2 | 754087.3.3273_19.peg | -
dihydoorotic acid dehydrogenase (quinone8) | (S)-dihydroorotate + Ubiquinone-8 → Orotate + Ubiquinol-8 | cytosol | 1.3.5.2 | 754087.3.1095_12.peg | -
Orotidine-5-phosphate pyrophosphate phosphoribosyltransferase | Orotate + 5-Phospho-alpha-D-ribose 1-diphosphate → Orotidine 5-phosphate + Diphosphate | cytosol | 2.4.2.10 | 754087.3.4257_13.peg | -
Orotidine-5-Phosphate Decarboxylase | proton + Orotidine 5-phosphate → Carbon dioxide + UMP | cytosol | 4.1.1.23 | 754087.3.1699_14.peg | -
dihydroorotic acid (menaquinone-8) | (S)-dihydroorotate + Menaquinone 8 → Menaquinol 8 + Orotate | cytosol | 1.3.5.2 | 754087.3.1095_12.peg | -
Uridine Kinase (ATP:Uridine) | ATP + Uridine → ADP + proton + UMP | cytosol | 2.7.1.213, 2.7.1.48 | ECSTECEH250_RS12020 | -
cytidine kinase (dCTP:Cytidine) | Cytidine + dCTP → CMP + dCDP + proton | cytosol | 2.7.1.48 | ECSTECEH250_RS12020 | -
cytidine kinase (dUTP:Cytidine) | Cytidine + dUTP → CMP + dUDP + proton | cytosol | 2.7.1.48 | ECSTECEH250_RS12020 | -
cytidine kinase (dATP:Cytidine) | Cytidine + dATP → CMP + dADP + proton | cytosol | 2.7.1.48 | ECSTECEH250_RS12020 | -
cytidine kinase (dGTP:Cytidine) | Cytidine + dGTP → CMP + dGDP + proton | cytosol | 2.7.1.48 | ECSTECEH250_RS12020 | -
cytidine kinase (dTTP:Cytidine) | Cytidine + dTTP → CMP + dTDP + proton | cytosol | 2.7.1.48 | ECSTECEH250_RS12020 | -
uridine kinase (GTP:Uridine) | GTP + Uridine → GDP + proton + UMP | cytosol | 2.7.1.48 | ECSTECEH250_RS12020 | -
uridine kinase (ITP:Uridine) | ITP(3-) + Uridine → proton + IDP(3-) + UMP | cytosol | 2.7.1.48 | ECSTECEH250_RS12020 | -
uridine kinase (UTP:Uridine) | Uridine + UTP → proton + UDP + UMP | cytosol | 2.7.1.48 | ECSTECEH250_RS12020 | -
uridine kinase (dCTP:Uridine) | dCTP + Uridine → dCDP + proton + UMP | cytosol | 2.7.1.48 | ECSTECEH250_RS12020 | -
uridine kinase (dUTP:Uridine) | dUTP + Uridine → dUDP + proton + UMP | cytosol | 2.7.1.48 | ECSTECEH250_RS12020 | -
uridine kinase (dATP:Uridine) | dATP + Uridine → dADP + proton + UMP | cytosol | 2.7.1.48 | ECSTECEH250_RS12020 | -
uridine kinase (dGTP:Uridine) | dGTP + Uridine → dGDP + proton + UMP | cytosol | 2.7.1.48 | ECSTECEH250_RS12020 | -
uridine kinase (dTTP:Uridine) | dTTP + Uridine → dTDP + proton + UMP | cytosol | 2.7.1.48 | ECSTECEH250_RS12020 | -
yUMP synthetase | alpha-D-Ribose 5-phosphate + uracil ⇌ Water + Pseudouridine 5-phosphate | cytosol | 4.2.1.70 | (ECSTECEH250_RS10730 and ECSTECEH250_RS06355) or (ECSTECEH250_RS17255 and ECSTECEH250_RS16820 and ECSTECEH250_RS09485 and ECSTECEH250_RS15955 and ECSTECEH250_RS22890 and ECSTECEH250_RS11410) | -